iPN730_U (itsamit/Lachancea-kluyveri): Valine, leucine and isoleucine degradation
Organism: an organism or community that the file does not name
3 reactions and 1 gene.
The model file names no subsystems; reactions are grouped by the subsystem or pathway that their identifiers have in BiGG, VMH, KEGG or MetaCyc, so a group may be only a fragment of its pathway.

1. leucine transaminase mitochondrial (rxn00806_m0), EC 2.6.1.42, 2.6.1.6, 2.6.1.67
   L_Leucine + 2_Oxoglutarate ⇌ L_Glutamate + 4MOP  (mitochondria)
   Genes: G_PCCGCIGL_01505 [PCCGCIGL_01505]

2. isoleucine transaminase mitochondrial (rxn01575_m0), EC 2.6.1.42
   2_Oxoglutarate + L_Isoleucine ⇌ L_Glutamate + 3MOP  (mitochondria)
   Genes: G_PCCGCIGL_01505 [PCCGCIGL_01505]

3. valine transaminase mitochondiral (rxn00903_m0), EC 2.6.1.42, 2.6.1.6
   L_Valine + 2_Oxoglutarate → L_Glutamate + 3 Methyl 2 oxobutanoate  (mitochondria)
   Genes: G_PCCGCIGL_01505 [PCCGCIGL_01505]